One subsystem of AGORA2 Klebsiella pneumoniae 540 1460, a genome-scale metabolic model of Klebsiella pneumoniae 540 1460, version 2.01: 5 reactions and 11 genes.
Reactions are grouped by the subsystem they have in other AGORA2 strains.

- 2,3-Dihydroxybenzoate + ATP + proton → (2,3-Dihydroxybenzoyl)adenylate + Diphosphate in the cytoplasm. 2,3-dihydroxybenzoate adenylate synthase (EC 2.7.7.58), encoded by J053_RS09075.
- Malonate + proton → Acetate + Carbon dioxide in the cytoplasm. Malonate decarboxylase (EC 4.1.1.89), encoded by unknown gene and J053_RS11305 and J053_RS11315 and (WP_004152239.1 or WP_002888347.1) and J053_RS11310 and J053_RS11325 and unknown gene.
- Nicotinamide adenine dinucleotide phosphate + Protein dithiol ⇌ proton + Nicotinamide adenine dinucleotide phosphate - reduced + Protein disulfide in the cytoplasm. NADPH protein-disulfide oxidoreductase, encoded by J053_RS13385.
- ATP + Dephospho-CoA + proton ⇌ Adenine + 2-(5-triphosphoribosyl)-3-dephospho-CoA in the cytoplasm. triphosphoribosyl-dephospho-CoA synthase, encoded by WP_002913827.1 or J053_RS06555.
- Water + Peptide-L-methionine + Oxidized thioredoxin ⇌ Peptide-L-methionine (R)-S-oxide + Reduced thioredoxin in the cytoplasm. Peptide-methionine thioredoxin-disulfide S-oxidoreductase, encoded by J053_RS13705.

Subsystem: Others